One subsystem of Empty model structure (CompBtBs/DenoisingFBA), a genome-scale metabolic model of Homo sapiens: 17 reactions and 43 genes.
The model file names no subsystems; reactions are grouped by the subsystem or pathway that their identifiers have in BiGG, VMH, KEGG or MetaCyc, so a group may be only a fragment of its pathway.

reaction | equation | compartment | EC | gene rule | PMID
PDH | CoAm + NADm + pyruvatem -> acetylCoAm + CO2m + NADHm | mitochondrium | 1.2.1, 1.2.1.51, 1.2.4.1 | DLD and PDHX and DLAT and PDHB and (PDHA1 or PDHA2) | -
PEPCK | GTPc + OAAc -> CO2c + GDPc + PEPc | cytosol | 4.1.1.32 | PCK1 | -
Enolase | 2phosphoDglyceratec <-> H2Oc + PEPc | cytosol | 4.2.1.11 | ENO1 or ENO3 or ENO2 | -
Glucose-6-phosphate phosphatase | glucose6phosphatec + H2Oc -> glucosec + Pic | cytosol | 3.1.3.58, 3.1.3.9 | G6PC1 or G6PC3 or G6PC2 | -
GCK1 | ATPc + glucosec -> ADPc + glucose6phosphatec + Hc | cytosol | 2.7.1.1, 2.7.1.2 | GCK or HKDC1 or HK1 or HK2 or HK3 | -
Phosphoglycerate kinase | 1_3bisphosphoDglyceratec + ADPc -> 3phosphoDglyceratec + ATPc | cytosol | 2.7.2.3 | PGK1 or PGK2 | -
PGM_1 | 3phosphoDglyceratec <-> 2phosphoDglyceratec | cytosol | 5.4.2.1, 5.4.2.11, 5.4.2.12 | PGAM2 or PGAM1 or BPGM | -
PFK1 | ATPc + fructose6phosphatec -> ADPc + fructose1_6bisphosphatec + Hc | cytosol | 2.7.1.11 | PFKP or PFKL or PFKM | -
PK | ADPc + Hc + PEPc -> ATPc + pyruvatec | cytosol | 2.7.1.40 | PKM or PKLR | -
LDH | Hc + NADHc + pyruvatec -> lactatec + NADc | cytosol | 1.1.1.27 | LDHB or LDHA or UEVLD or LDHC or LDHAL6A or LDHAL6B | -
GAPDH | GAPc + NADc + Pic -> 1_3bisphosphoDglyceratec + Hc + NADHc | cytosol | 1.2.1.12, 1.2.1.59 | GAPDHS or GAPDH | -
13BPGM | 1_3bisphosphoDglyceratec -> 2_3bisphosphoDglyceratec + Hc | cytosol | 5.4.2.4 | PGAM2 or PGAM1 or BPGM | -
23BPGM | 2_3bisphosphoDglyceratec + H2Oc -> 3phosphoDglyceratec + Pic | cytosol | - | PGAM2 or PGAM1 or BPGM | -
Fructose-bisphosphatase | fructose1_6bisphosphatec + H2Oc -> fructose6phosphatec + Pic | cytosol | 3.1.3.11 | FBP2 or FBP1 | -
FBPALDO | fructose1_6bisphosphatec -> DHAPc + GAPc | cytosol | 4.1.2.13 | ALDOC or ALDOB or ALDOA | -
Triose-phosphate isomerase | DHAPc <-> GAPc | cytosol | 5.3.1.1 | TPI1 | -
GPI | glucose6phosphatec -> fructose6phosphatec | cytosol | 5.3.1.9 | GPI | -

Genes: GCK, HKDC1, HK1, HK2, HK3, G6PC1, G6PC3, G6PC2, GPI, PFKP, PFKL, PFKM, FBP2, FBP1, ALDOC, ALDOB, ALDOA, TPI1, GAPDHS, GAPDH, PGK1, PGK2, PGAM2, PGAM1, BPGM, ENO1, ENO3, ENO2, PKM, PKLR, LDHB, LDHA, UEVLD, LDHC, LDHAL6A, LDHAL6B, DLD, PDHX, DLAT, PDHB, PDHA1, PDHA2, PCK1

Subsystem: Glycolysis / Gluconeogenesis